Generated by homology with MetaCyc database (JunGeng/Microbiota-D3): purine nucleobases degradation II (anaerobic)
Organism: Parasutterella excrementihominis YIT 11859
5 reactions and 6 genes.

1. serine hydroxymethyltransferase;5,10-methylenetetrahydrofolate:glycine hydroxymethyltransferase (GLYOHMETRANS-RXN), EC 2.1.2.1
   L-serine + H4PteGlun ⇌ glycine + (-)CH2H4folate + H2O  (system)
   Genes: glyA [WP_040603625.1]

2. NADP-dependent methylene tetrahydrofolate dehydrogenase;NADP+-dependent methylenetetrahydrofolate dehydrogenase;NADP-dependent methylenetetrahydrofolate dehydrogenase;5,10-methylenetetrahydrofolate:NADP+ oxidoreductase (METHYLENETHFDEHYDROG-NADP-RXN), EC 1.5.1.5
   (-)CH2H4folate + NADP+ ⇌ 5-10-METHENYL-THF-GLU-N + NADPH  (system)
   Genes: folD [WP_008863265.1]

3. methenyl tetrahydrofolate cyclohydrolase;methenyltetrahydrofolate cyclohydrolase;5,10-methenyltetrahydrofolate 5-hydrolase (decyclizing);5,10-methenyl-tetrahydropteroyl-[gamma-Glu] 5-hydrolase (decyclizing) (METHENYLTHFCYCLOHYDRO-RXN), EC 3.5.4.9
   5-10-METHENYL-THF-GLU-N + H2O ⇌ FORMYL-THF-GLU-N + H+  (system)
   Genes: folD [WP_008863265.1] or HMPREF9439_RS12880 [WP_008863772.1]

4. 2-iminopropanoate deaminase (RXN-15127), EC 3.5.99.10
   2-iminopropanoate + H2O → ammonium + pyruvate  (system)
   Genes: HMPREF9439_RS02490 [WP_008811330.1]

5. pyruvate synthase;pyruvate:ferredoxin oxidoreductase;pyruvate ferredoxin oxidoreductase;pyruvate-ferredoxin oxidoreductase (PYRUFLAVREDUCT-RXN), EC 1.2.7.1
   CoA + 2 Oxidized-ferredoxins + pyruvate ⇌ acetyl-CoA + CO2 + H+ + 2 Reduced-ferredoxins  (system)
   Genes: HMPREF9439_RS00620 [WP_008811743.1] or porA [WP_008863325.1]

Genes: glyA, HMPREF9439_RS02490, HMPREF9439_RS00620, porA, folD, HMPREF9439_RS12880